# Phenylalanine, tyrosine and tryptophan biosynthesis - Corynebacterium pseudotuberculosis 1002
KEGG pathway cpk00400
Organism: Corynebacterium pseudotuberculosis 1002 (Prokaryotes > Bacteria > Actinomycetota > Corynebacterium)
Projected from a reference pathway through KEGG orthologs, so not all of it need apply to this organism.
Class: Metabolism > Amino acid metabolism

Shikimate pathway, phosphoenolpyruvate + erythrose-4P => chorismate (module M00022, complete in this genome)
1) Phosphoenolpyruvate + D-Erythrose 4-phosphate => 2-Dehydro-3-deoxy-D-arabino-heptonate 7-phosphate. Phosphoenolpyruvate + D-Erythrose 4-phosphate + H2O <=> 2-Dehydro-3-deoxy-D-arabino-heptonate 7-phosphate + Orthophosphate (R01826, EC 2.5.1.54). Catalysed by 3-deoxy-7-phosphoheptulonate synthase: CP1002_06025.
2) 2-Dehydro-3-deoxy-D-arabino-heptonate 7-phosphate => 3-Dehydroquinate. 2-Dehydro-3-deoxy-D-arabino-heptonate 7-phosphate <=> 3-Dehydroquinate + Orthophosphate (R03083, EC 4.2.3.4). Catalysed by 3-dehydroquinate synthase: CP1002_07390.
3) 3-Dehydroquinate <=> 3-Dehydroshikimate. 3-Dehydroquinate <=> 3-Dehydroshikimate + H2O (R03084, EC 4.2.1.10). Catalysed by 3-dehydroquinate dehydratase II: aroQ (CP1002_07395).
4) 3-Dehydroshikimate <=> Shikimate. Reaction R02413. No gene is listed for this step.
5) Shikimate => Shikimate 3-phosphate. ATP + Shikimate <=> ADP + Shikimate 3-phosphate (R02412, EC 2.7.1.71). Catalysed by shikimate kinase: CP1002_07385.
6) Shikimate 3-phosphate <=> 5-O-(1-Carboxyvinyl)-3-phosphoshikimate. Phosphoenolpyruvate + Shikimate 3-phosphate <=> Orthophosphate + 5-O-(1-Carboxyvinyl)-3-phosphoshikimate (R03460, EC 2.5.1.19). Catalysed by 3-phosphoshikimate 1-carboxyvinyltransferase: aroA (CP1002_02655).
7) 5-O-(1-Carboxyvinyl)-3-phosphoshikimate => Chorismate. 5-O-(1-Carboxyvinyl)-3-phosphoshikimate <=> Chorismate + Orthophosphate (R01714, EC 4.2.3.5). Catalysed by chorismate synthase: aroC (CP1002_07380).

Tryptophan biosynthesis, chorismate => tryptophan (module M00023, complete in this genome)
1) Chorismate => Anthranilate. Chorismate + Ammonia <=> Anthranilate + Pyruvate + H2O (R00985, EC 4.1.3.27). Catalysed by anthranilate synthase component I: CP1002_10500; anthranilate synthase component II: CP1002_10505. Alternatively: Chorismate + L-Glutamine <=> Anthranilate + Pyruvate + L-Glutamate (R00986, EC 4.1.3.27). Catalysed by anthranilate synthase component I: CP1002_10500; anthranilate synthase component II: CP1002_10505.
2) Anthranilate <=> N-(5-Phospho-D-ribosyl)anthranilate. N-(5-Phospho-D-ribosyl)anthranilate + Diphosphate <=> Anthranilate + 5-Phospho-alpha-D-ribose 1-diphosphate (R01073, EC 2.4.2.18). Catalysed by anthranilate phosphoribosyltransferase: trpD (CP1002_10510).
3) N-(5-Phospho-D-ribosyl)anthranilate <=> 1-(2-Carboxyphenylamino)-1-deoxy-D-ribulose 5-phosphate (R03509, EC 5.3.1.24). Catalysed by indole-3-glycerol phosphate synthase / phosphoribosylanthranilate isomerase: trpCF (CP1002_10515); phosphoribosyl isomerase A: priA (CP1002_06305).
4) 1-(2-Carboxyphenylamino)-1-deoxy-D-ribulose 5-phosphate <=> Indoleglycerol phosphate. 1-(2-Carboxyphenylamino)-1-deoxy-D-ribulose 5-phosphate <=> Indoleglycerol phosphate + CO2 + H2O (R03508, EC 4.1.1.48). Catalysed by indole-3-glycerol phosphate synthase: trpC (CP1002_06330); indole-3-glycerol phosphate synthase / phosphoribosylanthranilate isomerase: trpCF.
5) Indoleglycerol phosphate <=> L-Tryptophan. L-Serine + Indoleglycerol phosphate <=> L-Tryptophan + D-Glyceraldehyde 3-phosphate + H2O (R02722, EC 4.2.1.20). Catalysed by tryptophan synthase alpha chain: trpA (CP1002_10525); tryptophan synthase beta chain: trpB (CP1002_10520).

Tyrosine biosynthesis, chorismate => HPP => tyrosine (module M00025, partly present)
1) Chorismate <=> Prephenate (R01715, EC 5.4.99.5). Catalysed by chorismate mutase: CP1002_09910.
2) Prephenate <=> 3-(4-Hydroxyphenyl)pyruvate. Prephenate + NAD+ <=> 3-(4-Hydroxyphenyl)pyruvate + CO2 + NADH + H+ (R01728, EC 1.3.1.12). Catalysed by prephenate dehydrogenase: CP1002_00685.
3) 3-(4-Hydroxyphenyl)pyruvate <=> L-Tyrosine. L-Tyrosine + 2-Oxoglutarate <=> 3-(4-Hydroxyphenyl)pyruvate + L-Glutamate (R00734, EC 2.6.1.9). Catalysed by histidinol-phosphate aminotransferase: CP1002_06280, CP1002_05630, hisC (CP1002_00615).

Further reactions
Phenylpyruvate <=> L-Phenylalanine. L-Phenylalanine + 2-Oxoglutarate <=> Phenylpyruvate + L-Glutamate (R00694, EC 2.6.1.9). Catalysed by histidinol-phosphate aminotransferase: CP1002_06280, CP1002_05630, hisC.
Indoleglycerol phosphate <=> Indole. Indoleglycerol phosphate <=> Indole + D-Glyceraldehyde 3-phosphate (R02340, EC 4.2.1.20). Catalysed by tryptophan synthase alpha chain: trpA; tryptophan synthase beta chain: trpB.
Indole => L-Tryptophan. L-Serine + Indole <=> L-Tryptophan + H2O (R00674, EC 4.2.1.20). Catalysed by tryptophan synthase alpha chain: trpA; tryptophan synthase beta chain: trpB.

Modules complete in this genome
Shikimate pathway, phosphoenolpyruvate + erythrose-4P => chorismate (M00022)
Tryptophan biosynthesis, chorismate => tryptophan (M00023)
